Glycine, serine and threonine metabolism in Neisseria weaveri
Subsystem of 28091.9 (emmamglass/ProbioticsAndWomensHealth), a genome-scale metabolic model of Neisseria weaveri. It holds 22 reactions and 27 genes.
The model file names no subsystems; reactions are grouped by the subsystem or pathway that their identifiers have in BiGG, VMH, KEGG or MetaCyc, so a group may be only a fragment of its pathway.
The model names genes by KEGG entries, such as psyy:DLE54_11090. These are probably homologs, not this organism's own genes.

1. ATP:L-homoserine O-phosphotransferase, EC 2.7.1.39
   ATP + L-Homoserine => O-Phospho-L-homoserine + ADP + H+  (cytosol)
   Genes: psyy:DLE54_11090 or nwe:SAMEA3174300_1462

2. O-Phospho-L-homoserine phospho-lyase (adding water), EC 4.2.3.1, 4.2.99.2
   H2O + O-Phospho-L-homoserine => L-Threonine + Phosphate  (cytosol)
   Genes: nwe:SAMEA3174300_0477 or camp:CFT03427_1061

3. L-serine dehydratase, EC 4.3.1.19
   L-Threonine => NH3 + 2-Oxobutyrate  (cytosol)
   Genes: nwe:SAMEA3174300_1070

4. L-O-Phosphoserine phosphohydrolase, EC 3.1.3.3
   phosphoserine + H2O => Phosphate + L-Serine  (cytosol)
   Genes: apo:Arcpr_1465 or nwe:SAMEA3174300_0158

5. Tryptophan Synthase, EC 4.2.1.20
   L-Serine + Indoleglycerol phosphate <=> H2O + L-Tryptophan + Glyceraldehyde3-phosphate  (cytosol)
   Genes: nwe:SAMEA3174300_0141 or nwe:SAMEA3174300_1100 or nwe:SAMEA3174300_1145

6. Serine--Glyoxylate Aminotransferase, EC 2.6.1.45
   Glyoxalate + L-Serine <=> Hydroxypyruvate + Glycine  (cytosol)
   Genes: ajs:Ajs_0422

7. Glycine Transaminase, EC 2.6.1.4, 2.6.1.44
   L-Glutamate + Glyoxalate <=> 2-Oxoglutarate + Glycine  (cytosol)
   Genes: ajs:Ajs_0422

8. 3Php Transaminase, EC 2.6.1.52
   2-Oxoglutarate + phosphoserine <=> 3-Phosphonooxypyruvate + L-Glutamate  (cytosol)
   Genes: nwe:SAMEA3174300_1399

9. Phosphoglycerate Dehydrogenase, EC 1.1.1.95
   NAD + 3-Phosphoglycerate <=> NADH + H+ + 3-Phosphonooxypyruvate  (cytosol)
   Genes: daq:DAQ1742_03345

10. Glycine-Cleavage Complex (Lipoylprotein), Mitochondrial, EC 1.4.4.2
   Glycine + H+ + Lipoylprotein <=> CO2 + S-Aminomethyldihydrolipoylprotein  (cytosol)
   Genes: nwe:SAMEA3174300_1223

11. S-Aminomethyldihydrolipoylprotein:(6S)-Tetrahydrofolate Aminomethyltransferase (Ammonia-Forming), EC 2.1.2.10
   Tetrahydrofolate + S-Aminomethyldihydrolipoylprotein <=> NH3 + 5-10-Methylenetetrahydrofolate + Dihydrolipolprotein  (cytosol)
   Genes: nzo:SAMEA4504057_0861 or age:AA314_08926

12. 5,10-Methylenetetrahydrofolate:glycine hydroxymethyltransferase, EC 2.1.2.1
   L-Serine + Tetrahydrofolate <=> H2O + Glycine + 5-10-Methylenetetrahydrofolate  (cytosol)
   Genes: nwe:SAMEA3174300_1075

13. dihydrolipoylprotein:NAD+ oxidoreductase, EC 1.8.1.4
   NAD + Dihydrolipolprotein <=> Lipoylprotein + NADH + H+  (cytosol)
   Genes: nwe:SAMEA3174300_0878 or nwe:SAMEA3174300_0722 or nwe:SAMEA3174300_1369

14. Serine--Pyruvate Aminotransferase, EC 2.6.1.51
   Pyruvate + L-Serine <=> L-Alanine + Hydroxypyruvate  (cytosol)
   Genes: ajs:Ajs_0422

15. D-Glycerate Dehydrogenase, EC 1.1.1.26, 1.1.1.29, 1.1.1.81
   NAD + Glycerate <=> NADH + H+ + Hydroxypyruvate  (cytosol)
   Genes: nwe:SAMEA3174300_1763

16. Cdp-Diacylglycerol:L-Serine 3-Phosphatidyltransferase, EC 2.7.8.8
   L-Serine + CDP-diacylglycerol <=> CMP + H+ + ps_BS  (cytosol)
   Genes: nwe:SAMEA3174300_1017

17. L-Serine Ammonia-Lyase, EC 4.2.1.13, 4.3.1.17, 4.3.1.19
   L-Serine => NH3 + Pyruvate  (cytosol)
   Genes: nwe:SAMEA3174300_1070

18. R09800, EC 3.5.4.44
   Ectoine + H2O <=> (2S)-2-acetamido-4-aminobutanoate  (cytosol)
   Genes: mesw:A9K65_031015

19. Homoserine Dehydrogenase, EC 1.1.1.3
   NAD + L-Homoserine <=> NADH + H+ + L-Aspartate4-semialdehyde  (cytosol)
   Genes: nwe:SAMEA3174300_0409

20. Aspartate-Semialdehyde Dehydrogenase, EC 1.2.1.11
   4-Phospho-L-aspartate + NADPH + H+ <=> L-Aspartate4-semialdehyde + NADP + Phosphate  (cytosol)
   Genes: nwe:SAMEA3174300_0644 or kci:CKCE_0405

21. Homoserine Dehydrogenase, EC 1.1.1.3
   NADP + L-Homoserine <=> NADPH + H+ + L-Aspartate4-semialdehyde  (cytosol)
   Genes: nwe:SAMEA3174300_0409

22. Aspartate Kinase, EC 2.7.2.4
   ATP + L-Aspartate <=> ADP + 4-Phospho-L-aspartate  (cytosol)
   Genes: nwe:SAMEA3174300_1275

Genes: nzo:SAMEA4504057_0861, age:AA314_08926, nwe:SAMEA3174300_0878, nwe:SAMEA3174300_0722, nwe:SAMEA3174300_1369, nwe:SAMEA3174300_0141, nwe:SAMEA3174300_1100, nwe:SAMEA3174300_1145, ajs:Ajs_0422, nwe:SAMEA3174300_0644, kci:CKCE_0405, psyy:DLE54_11090, nwe:SAMEA3174300_1462, apo:Arcpr_1465, nwe:SAMEA3174300_0158, mesw:A9K65_031015, nwe:SAMEA3174300_0477, camp:CFT03427_1061, nwe:SAMEA3174300_1399, nwe:SAMEA3174300_1223, nwe:SAMEA3174300_0409, nwe:SAMEA3174300_1075, nwe:SAMEA3174300_1275, nwe:SAMEA3174300_1017, nwe:SAMEA3174300_1070, nwe:SAMEA3174300_1763, daq:DAQ1742_03345